One subsystem of mitomodels (opencobra/cobratoolbox), a genome-scale metabolic model of Homo sapiens: 20 reactions and 12 genes.

1. Arginine Decarboxylase, Mitochondrial, EC 4.1.1.19
   H+ + L-Arginine => CO2 + Agmatine  (mitochondrion)
   Genes: AZIN2
   Evidence: PMID 14752610

2. Agmatinase, Mitochondrial, EC 3.5.3.11
   H2O + Agmatine => Putrescine + Urea  (mitochondrion)
   Genes: AGMAT
   Evidence: PMID 11804860, 11914032, 15028567, 15465778

3. L-Glutamate 5-Semialdehyde Dehydratase, Reversible, Mitochondrial, EC 2.4.1.38
   L-Glutamate 5-Semialdehyde <=> H2O + H+ + 1-Pyrroline-5-Carboxylate  (mitochondrion)
   Evidence: PMID 12512857, 1903938, 3094506, 3144273, 9405390, 9435216
   Note: spontaneous reaction NCD

4. Pyrroline-5-Carboxylate Reductase, Mitochondrial, EC 1.5.1.2
   2 H+ + NADPH + 1-Pyrroline-5-Carboxylate => NADP+ + L-Proline  (mitochondrion)
   Genes: (PYCR1) or (PYCR1)

5. Proline Oxidase (NAD), Mitochondrial, EC 1.5.1.2, 1.5.99.8
   NAD+ + L-Proline => 2 H+ + NADH + 1-Pyrroline-5-Carboxylate  (mitochondrion)
   Genes: PRODH
   Evidence: PMID 10192398

6. Pyrroline-5-Carboxylate Reductase, Mitochondrial, EC 1.5.1.2
   2 H+ + NADH + 1-Pyrroline-5-Carboxylate => NAD+ + L-Proline  (mitochondrion)
   Genes: (PYCR1) or (PYCR1)
   Evidence: PMID 11996015, 15579107, 2574990
   Note: PRO1x is irreversible in the other direction

7. Proline Dehydrogenase, Mitochondrial, EC 1.5.99.8
   FAD + L-Proline => H+ + FADH2 + 1-Pyrroline-5-Carboxylate  (mitochondrion)
   Genes: PRODH
   Evidence: PMID 10192398

8. L-Proline, 2-Oxoglutarate:Oxygen Oxidoreductase (4-Hydroxylating), EC 1.14.11.2
   Oxygen + 2-Oxoglutarate + L-Proline => CO2 + Succinate + Trans-4-Hydroxy-L-Proline  (mitochondrion)
   Genes: P4HA2 or P4HA1 or P4HA3

9. Trans-4-Hydroxy-L-Proline:NAD+ 5-Oxidoreductase, EC 1.5.1.2
   NAD+ + Trans-4-Hydroxy-L-Proline <=> 2 H+ + NADH + L-1-Pyrroline-3-Hydroxy-5-Carboxylate  (mitochondrion)
   Genes: PYCR2 or PYCR1
   Evidence: PMID 12514185, 3768405, 6250440, 675382

10. L-1-Pyrroline-3-Hydroxy-5-Carboxylate Dehydrogenase, EC 1.5.1.12
   2 H2O + NAD+ + L-1-Pyrroline-3-Hydroxy-5-Carboxylate => H+ + NADH + Erythro-4-Hydroxy-L-Glutamate  (mitochondrion)
   Genes: (ALDH4A1) or (ALDH4A1)
   Evidence: PMID 12660328, 15849464, 500817

11. L-Erythro-4-Hydroxyglutamate:2-Oxoglutarate Aminotransferase 2, Mitochondrial, EC 2.6.1.21
   Erythro-4-Hydroxy-L-Glutamate + Oxaloacetate => L-Aspartate + 4-Hydroxy-2-Oxoglutarate  (mitochondrion)
   Genes: GOT2
   Evidence: PMID 12660328, 15849464
   Note: NCD SAB oaa -> asp-L

12. 2-Dehydro-3-Deoxy-Phosphogluconate Aldolase, Mitochondrial, EC 4.1.2.14
   4-Hydroxy-2-Oxoglutarate <=> Pyruvate + Glyoxylate  (mitochondrion)
   Evidence: PMID 12660328, 14193832, 15849464, 9783918
   Note: IT rxn is done by 4.1.2.14 and 4.1.3.16 mitochondrial isozyme - NCD

13. L-Erythro-4-Hydroxyglutamate:2-Oxoglutarate Aminotransferase, Mitochondrial, EC 2.6.1.1
   2-Oxoglutarate + Erythro-4-Hydroxy-L-Glutamate => L-Glutamate + 4-Hydroxy-2-Oxoglutarate  (mitochondrion)
   Genes: GOT2
   Evidence: PMID 15849464

14. L-1-Pyrroline-3-Hydroxy-5-Carboxylate:NADP+ Oxidoreductase, EC 1.5.1.12
   2 H2O + NADP+ + L-1-Pyrroline-3-Hydroxy-5-Carboxylate <=> H+ + NADPH + Erythro-4-Hydroxy-L-Glutamate  (mitochondrion)
   Genes: ALDH4A1
   Evidence: PMID 1286669, 2211729

15. L-1-Pyrroline-3-Hydroxy-5-Carboxylate Spontaneous Conversion to L-4-Hydroxyglutamate Semialdehyde, Mitochondrial, EC 5.3.1.9
   H2O + H+ + L-1-Pyrroline-3-Hydroxy-5-Carboxylate <=> L-4-Hydroxyglutamic Semialdehyde  (mitochondrion)
   Evidence: PMID 12660328, 15849464
   Note: taken from KEGG map. No enzyme assigned, so assumed this is a non-enzymatic reaction. NCD

16. L-4-Hydroxyglutamate Semialdehyde Dehydrogenase, Mitochondrial, EC 1.5.1.12
   H2O + NAD+ + L-4-Hydroxyglutamic Semialdehyde => 2 H+ + NADH + Erythro-4-Hydroxy-L-Glutamate  (mitochondrion)
   Genes: (ALDH4A1) or (ALDH4A1)
   Evidence: PMID 15849464

17. Trans-4-Hydroxy-L-Proline:NADP+ 5-Oxidoreductase, EC 1.5.1.2
   NADP+ + Trans-4-Hydroxy-L-Proline => 2 H+ + NADPH + L-1-Pyrroline-3-Hydroxy-5-Carboxylate  (mitochondrion)
   Genes: PYCR2 or PYCR1
   Evidence: PMID 12514185, 3768405, 6250440, 675382

18. HMR 4783, EC 1.5.99.-
   Oxygen + H+ + Trans-4-Hydroxy-L-Proline => 2 H2O + L-1-Pyrroline-3-Hydroxy-5-Carboxylate  (mitochondrion)

19. N4-Acetylaminobutanal:NAD+ Oxidoreductase, Mitochondrial, EC 1.5.1.12
   H2O + NAD+ + 4-Acetamidobutanal => 2 H+ + NADH + 4-Acetamidobutanoate  (mitochondrion)
   Genes: (ALDH2) or (ALDH4A1) or (ALDH1B1)
   Evidence: PMID 2786332

20. Putrescine Aminotransferase, EC 2.6.1.82
   H2O + 1-Pyrroline <=> 4-Aminobutanal  (mitochondrion)
   Evidence: PMID 7040832, 10047787

Subsystem: Arginine and proline metabolism